Pyruvate metabolism in Pseudomonas stutzeri CGMCC 1 1803
Subsystem of EMBL GEMs Pseudomonas stutzeri CGMCC 1 1803, a genome-scale metabolic model of Pseudomonas stutzeri CGMCC 1 1803. It holds 12 reactions and 20 genes.
The model file names no subsystems; reactions are grouped by the subsystem or pathway that their identifiers have in BiGG, VMH, KEGG or MetaCyc, so a group may be only a fragment of its pathway.

reaction | equation | compartment | EC | gene rule | PMID
Acetate kinase | Acetate + ATP <-> Acetyl phosphate + ADP | cytosol | 2.7.2.15 | WP_011912310.1 | -
Phosphotransacetylase | Acetyl-CoA + Phosphate <-> Acetyl phosphate + CoA | cytosol | 2.3.1.8 | WP_013981997.1 | -
Acetyl-CoA synthetase | Acetate + ATP + CoA -> Acetyl-CoA + AMP + Diphosphate | cytosol | 6.2.1.1 | WP_013982475.1 | -
Succinyl-CoA:acetate CoA transferase | Acetate + Succinyl-CoA <-> Acetyl-CoA + Succinate | cytosol | 2.8.3.18 | WP_013983428.1 | -
Aldose reductase (acetol) | Acetol + H+ + NADPH -> (S)-Propane-1,2-diol + NADP+ | cytosol | - | - | -
D-Lactaldehyde NAD+ oxidoreductase (glutathione-formylating) | Reduced glutathione + D-Lactaldehyde + NAD+ <-> H+ + (R)-S-Lactoylglutathione + NADH | cytosol | - | WP_011911384.1 or WP_041771927.1 | -
D-lactate dehydrogenase | D-Lactate + NAD+ <-> H+ + NADH + Pyruvate | cytosol | 1.1.1.28 | WP_013981405.1 | -
Pyruvate flavodoxin oxidoreductase | CoA + H+ + Pyruvate + Flavodoxin (oxidized) - obsolete -> Acetyl-CoA + CO2 + Flavodoxin (reduced) - obsolete | cytosol | 1.2.7.-, 1.2.7.1 | (WP_013981861.1 and WP_013984274.1) or (WP_013982073.1 and WP_013984274.1) | -
Pyruvate Oxidase (2) | H+ + H2O + 1.5 O2 + Phosphate + Pyruvate -> Acetyl phosphate + CO2 + 2 Hydrogen peroxide | cytosol | - | WP_013982804.1 | -
Oxaloacetate decarboxylase | H+ + Oxaloacetate -> CO2 + Pyruvate | cytosol | 4.1.1.3 | WP_013981386.1 or (WP_013982214.1 and WP_013982215.1 and WP_013982216.1) | -
Alcohol dehydrogenase  reverse rxn  acetaldehyde   ethanol | Acetaldehyde + H+ + NADH -> Ethanol + NAD+ | cytosol | 1.1.1.71 | WP_013981470.1 or WP_013981783.1 | -
Alcohol dehydrogenase (ethanol) | Ethanol + NAD+ <-> Acetaldehyde + H+ + NADH | cytosol | 1.1.1.71 | WP_013981470.1 or WP_013981612.1 or WP_013981783.1 or WP_013984494.1 or WP_017245086.1 or WP_041771927.1 | -